Valine, leucine and isoleucine biosynthesis in Bacteroidales bacterium UBA4181
Subsystem of 1950545.0 (lanl/friendlyNets), a genome-scale metabolic model of Bacteroidales bacterium UBA4181. It holds 11 reactions and 18 genes.
The model file names no subsystems; reactions are grouped by the subsystem or pathway that their identifiers have in BiGG, VMH, KEGG or MetaCyc, so a group may be only a fragment of its pathway.

1. acetyl-CoA:3-methyl-2-oxobutanoate C-acetyltransferase (thioester-hydrolysing, carboxymethyl-forming) (rxn00902_c0), EC 2.3.3.13, 4.1.3.12
   H2O + Acetyl-CoA + 3-Methyl-2-oxobutanoate → 2-Isopropylmalate + CoA + H+  (cytosol)
   Genes: MDA3821383.1

2. 2-Isopropylmalate hydro-lyase (rxn02789_c0), EC 4.2.1.33
   2-Isopropylmalate ⇌ H2O + 2-Isopropylmaleate  (cytosol)
   Genes: ((MDA3822714.1 or MDA3823048.1) and (MDA3823047.1 or MDA3822713.1 or MDA3824228.1 or MDA3824230.1)) or MDA3823047.1 or MDA3822713.1 or MDA3824228.1 or MDA3824230.1 or MDA3822714.1 or MDA3823048.1

3. 3-Isopropylmalate hydro-lyase (rxn02811_c0), EC 4.2.1.33
   3-Isopropylmalate ⇌ 2-Isopropylmaleate + H2O  (cytosol)
   Genes: ((MDA3822714.1 or MDA3823048.1) and (MDA3823047.1 or MDA3822713.1 or MDA3824228.1 or MDA3824230.1)) or MDA3823047.1 or MDA3822713.1 or MDA3824228.1 or MDA3824230.1 or MDA3822714.1 or MDA3823048.1

4. (R)-2,3-Dihydroxy-3-methylpentanoate:NADP+ oxidoreductase (isomerizing) (rxn03435_c0), EC 1.1.1.86
   2,3-Dihydroxy-3-methylvalerate + NADP ⇌ (R)-3-Hydroxy-3-methyl-2-oxopentanoate + NADPH + H+  (cytosol)
   Genes: MDA3824013.1

5. 3-Isopropylmalate:NAD+ oxidoreductase (rxn03062_c0), EC 1.1.1.85
   NAD + 3-Isopropylmalate ⇌ 2-isopropyl-3-oxosuccinate + NADH + H+  (cytosol)
   Genes: MDA3822196.1 or MDA3822716.1 or MDA3821971.1

6. 2-Oxo-4-methyl-3-carboxypentanoate decarboxylation (rxn01208_c0)
   H+ + 2-isopropyl-3-oxosuccinate → CO2 + 4MOP  (cytosol)

7. (R)-2,3-Dihydroxy-3-methylpentanoate hydro-lyase (rxn03437_c0), EC 4.2.1.9
   2,3-Dihydroxy-3-methylvalerate → H2O + 3MOP  (cytosol)
   Genes: MDA3821355.1 or MDA3821848.1

8. (2R,3S)-3-methylmalate:NAD+ oxidoreductase (rxn00735_c0), EC 1.1.1.85
   NADH + CO2 + 2-Oxobutyrate ⇌ D-erythro-3-Methylmalate + NAD  (cytosol)
   Genes: MDA3822196.1 or MDA3822716.1 or MDA3821971.1

9. (R)-2,3-Dihydroxy-3-methylbutanoate:NADP+ oxidoreductase (isomerizing) (rxn03068_c0), EC 1.1.1.86
   NADP + 2,3-Dihydroxy-isovalerate ⇌ 2-Oxo-3-hydroxyisovalerate + NADPH + H+  (cytosol)
   Genes: MDA3824013.1

10. rxn05109 (rxn05109_c0), EC 2.3.1.182
   H2O + Pyruvate + Acetyl-CoA → D-Citramalate + CoA + H+  (cytosol)
   Genes: MDA3822715.1

11. pyruvate:2-oxobutanoate acetaldehydetransferase (decarboxylating) (rxn08043_c0), EC 2.2.1.6
   Pyruvate + H+ + 2-Oxobutyrate → 2-Aceto-2-hydroxybutanoate + CO2  (cytosol)
   Genes: MDA3821356.1 or MDA3821849.1 or MDA3824011.1 or MDA3824012.1